# Cardiolipin Biosynthesis CL(i-14:0/18:0/i-18:0/a-21:0) (PW242040)

Organism: Homo sapiens
Category: Metabolic

## Description
Cardiolipin (CL) is an important component of the inner mitochondrial membrane where it constitutes about 20% of the total lipid composition. It is essential for the optimal function of numerous enzymes that are involved in mitochondrial energy metabolism (Wikipedia). Cardiolipin biosynthesis occurs mainly in the mitochondria, but there also exists an alternative synthesis route for CDP-diacylglycerol that takes place in the endoplasmic reticulum. This second route may supplement this pathway. All membrane-localized enzymes are coloured dark green in the image. First, dihydroxyacetone phosphate (or glycerone phosphate) from glycolysis is used by the cytosolic enzyme glycerol-3-phosphate dehydrogenase [NAD(+)] to synthesize sn-glycerol 3-phosphate. Second, the mitochondrial outer membrane enzyme glycerol-3-phosphate acyltransferase esterifies an acyl-group to the sn-1 position of sn-glycerol 3-phosphate to form 1-acyl-sn-glycerol 3-phosphate (lysophosphatidic acid or LPA). Third, the enzyme 1-acyl-sn-glycerol-3-phosphate acyltransferase converts LPA into phosphatidic acid (PA or 1,2-diacyl-sn-glycerol 3-phosphate) by esterifying an acyl-group to the sn-2 position of the glycerol backbone. PA is then transferred to the inner mitochondrial membrane to continue cardiolipin synthesis. Fourth, magnesium-dependent phosphatidate cytidylyltransferase catalyzes the conversion of PA into CDP-diacylglycerol. Fifth, CDP-diacylglycerol--glycerol-3-phosphate 3-phosphatidyltransferase synthesizes phosphatidylglycerophosphate (PGP). Sixth, phosphatidylglycerophosphatase and protein-tyrosine phosphatase dephosphorylates PGP to form phosphatidylglycerol (PG). Last, cardiolipin synthase catalyzes the synthesis of cardiolipin by transferring a phosphatidyl group from a second CDP-diacylglycerol to PG. It requires a divalent metal cation cofactor.

## Reactions among these elements
1. Dihydroxyacetone phosphate + NADH => Glycerol 3-phosphate + NAD; catalysed by Glycerol-3-phosphate dehydrogenase [NAD(+)], cytoplasmic (GPD1)
2. Isotetradecanoyl-CoA + Glycerol 3-phosphate => Coenzyme A + LysoPA(i-14:0/0:0); catalysed by Glycerol-3-phosphate acyltransferase (GPAM)

## Proteins
Glycerol-3-phosphate dehydrogenase [NAD(+)], cytoplasmic (GPD1, P21695); 1-Acyl-sn-glycerol-3-phosphate acyltransferase epsilon (AGPAT5, Q9NUQ2); Phosphatidate cytidylyltransferase 2 (CDS2, O95674); CDP-diacylglycerol--glycerol-3-phosphate 3-phosphatidyltransferase, mitochondrial (PGS1, Q32NB8); Phosphatidylglycerophosphatase and protein-tyrosine phosphatase 1 (PTPMT1, Q8WUK0); Cardiolipin synthase (CRLS1, Q9UJA2); Glycerol-3-phosphate acyltransferase

## Genes in the diagram
GPAM

## Metabolites
CDP-DG(i-18:0/a-21:0); Coenzyme A; Cytidine monophosphate; Cytidine triphosphate; Dihydroxyacetone phosphate; Glycerol 3-phosphate; Hydrogen Ion; Isotetradecanoyl-CoA; LysoPA(i-14:0/0:0); NAD; NADH; PG(16:0/16:0); Phosphate; Pyrophosphate; Stearoyl-CoA; Water

## References
PMID 16678169, PMID 21173190, PMID 22409430, PMID 16460752